Lipid & Cell Wall Metabolism in an organism or community that the file does not name
Subsystem of TequiWA (maureencarey/paradigm), a genome-scale metabolic model of an organism or community that the file does not name. It holds 3 reactions and 2 genes.
The model file names no subsystems; reactions are grouped by the subsystem or pathway that their identifiers have in BiGG, VMH, KEGG or MetaCyc, so a group may be only a fragment of its pathway.

- 3-hydroxy-geranyl diphsophate + Isopentenyl diphosphate → 3-hydroxy-farnesyl diphosphate + Diphosphate in the cytosol. GRTT2, encoded by BEWA_013690-t26_1-p1. MetaNetX MNXR100430.
- 3-hydroxy-farnesyl diphosphate + Isopentenyl diphosphate → 3-hydroxy-geranylgeranyl diphosphate + Diphosphate in the cytosol. FRTT2, encoded by BEWA_013690-t26_1-p1. MetaNetX MNXR99651.
- CTP + H+ + 0.02 Phosphatidate (Saureus) → 0.02 CDPdiacylglycerol (Saureus) + Diphosphate in the cytosol. CDP-Diacylglycerol synthetase (Saureus), encoded by BEWA_000950-t26_1-p1. MetaNetX MNXR97170.

Genes: BEWA_013690-t26_1-p1, BEWA_000950-t26_1-p1